Valine, leucine and isoleucine degradation in Limosilactobacillus reuteri
Subsystem of Lreu_TMW1_112 (Lactobacillus_reuteri_MM41A_GEM), a genome-scale metabolic model of Limosilactobacillus reuteri. It holds 3 reactions and 4 genes.
The model file names no subsystems; reactions are grouped by the subsystem or pathway that their identifiers have in BiGG, VMH, KEGG or MetaCyc, so a group may be only a fragment of its pathway.

1. 2-oxoisovalerate dehydrogenase (acylating; 4-methyl-2-oxopentaoate) (OIVD1r), EC 1.2.1.-, 1.2.1.25
   4-Methyl-2-oxopentanoate + CoA + NAD+ → CO2 + Isovaleryl-CoA + NADH  (cytosol)
   Genes: HF82_RS04185 and HF82_RS04180 and HF82_RS04175 and HF82_RS04190 Closed in the default model.

2. 2-oxoisovalerate dehydrogenase (acylating; 3-methyl-2-oxobutanoate) (OIVD2), EC 1.2.1.25
   3-Methyl-2-oxobutanoate + CoA + NAD+ → CO2 + Isobutyryl-CoA + NADH  (cytosol)
   Genes: HF82_RS04185 and HF82_RS04180 and HF82_RS04175 and HF82_RS04190 Closed in the default model.

3. 2-oxoisovalerate dehydrogenase (acylating; 3-methyl-2-oxopentanoate) (OIVD3), EC 1.2.1.-, 1.2.1.25
   (S)-3-Methyl-2-oxopentanoate + CoA + NAD+ → 2-Methylbutanoyl-CoA + CO2 + NADH  (cytosol)
   Genes: HF82_RS04185 and HF82_RS04180 and HF82_RS04175 and HF82_RS04190 Closed in the default model.